One subsystem of AGORA2 Staphylococcus sp HGB0015, a genome-scale metabolic model of Staphylococcus sp HGB0015, version 2.01: 5 reactions and 5 genes.

reaction | equation | compartment | EC | gene rule | PMID
D-Fructose 1-Phosphate D-Glyceraldehyde-3-Phosphate-Lyase | D-Fructose 1-phosphate ⇌ Dihydroxyacetone phosphate + D-Glyceraldehyde | cytosol | 4.1.2.13 | HMPREF1208_RS10905 | -
Hexokinase (D-Fructose:ATP) | ATP + D-Fructose → ADP + D-Fructose 6-phosphate + H+ | cytosol | 2.7.1.1, 2.7.1.4 | HMPREF1208_RS07625 | -
mannitol-1-phosphate 5-dehydrogenase | D-Mannitol 1-phosphate + NAD+ ⇌ D-Fructose 6-phosphate + H+ + NADH | cytosol | 1.1.1.17 | HMPREF1208_RS08035 | -
Mannose-6-Phosphate Isomerase | D-Mannose 6-phosphate ⇌ D-Fructose 6-phosphate | cytosol | 5.3.1.8 | HMPREF1208_RS10815 | -
Phosphomannomutase | D-Mannose 1-phosphate ⇌ D-Mannose 6-phosphate | cytosol | 5.4.2.8 | HMPREF1208_RS02185 | -

Subsystem: Fructose and mannose metabolism